Methionine Metabolism in an organism or community that the file does not name
Subsystem of S_parasanguinis (behzadk/ParaGEM), a genome-scale metabolic model of an organism or community that the file does not name. It holds 19 reactions and 8 genes.
The model file names no subsystems; reactions are grouped by the subsystem or pathway that their identifiers have in BiGG, VMH, KEGG or MetaCyc, so a group may be only a fragment of its pathway.

reaction | equation | compartment | EC | gene rule | PMID
Homoserine O trans acetylase | Acetyl-CoA + L-Homoserine <-> Coenzyme A + O Acetyl L homoserine | cytosol | 2.3.1.31 | AEH55817_1 | -
O acetylhomoserine  thiol  lyase | Hydrogen sulfide + O Acetyl L homoserine -> Acetate + H+ + L-Homocysteine | cytosol | 2.5.1.49 | - | -
Adenosylhomocysteinase | S-Adenosyl-L-homocysteine + H2O <-> Adenosine + L-Homocysteine | cytosol | 3.3.1.1 | - | -
Methionine synthase | 5-Methyltetrahydrofolate + L-Homocysteine -> H+ + L-Methionine + 5,6,7,8-Tetrahydrofolate | cytosol | 2.1.1.13 | AEH56189_1 | -
Methionine adenosyltransferase | ATP + H2O + L-Methionine -> S-Adenosyl-L-methionine + Phosphate + Diphosphate | cytosol | 2.5.1.6 | AEH55341_1 | -
Cytosine 5 methyltransferase | S-Adenosyl-L-methionine + Cytosine <-> S-Adenosyl-L-homocysteine + H+ + 5-Methylcytosine | cytosol | 2.1.1.37 | - | -
S-adenosylhomocysteine nucleosidase | S-Adenosyl-L-homocysteine + H2O -> Adenine + S-Ribosyl-L-homocysteine | cytosol | 3.2.2.9 | AEH55179_1 | -
S-ribosylhomocysteine cleavage enzyme | S-Ribosyl-L-homocysteine -> 4,5-dihydroxy-2,3-pentanedione + L-Homocysteine | cytosol | 4.4.1.21 | AEH57039_1 | -
4,5-dihydroxy-2,3-pentanedione cyclization (spontaneous) | 4,5-dihydroxy-2,3-pentanedione -> (2R,4S)-2-methyl-2,4-dihydroxydihydrofuran-3-one | cytosol | - | none (spontaneous) | -
(2R,4S)-2-methyl-2,3,3,4-tetrahydroxytetrahydrofuran synthesis (spontaneous) | H2O + (2R,4S)-2-methyl-2,4-dihydroxydihydrofuran-3-one -> (2R,4S)-2-methyl-2,3,3,4-tetrahydroxytetrahydrofuran | cytosol | - | none (spontaneous) | -
METS | 5-Methyltetrahydrofolate + L-Homocysteine -> L-Methionine + 5,6,7,8-Tetrahydrofolate | cytosol | 2.1.1.13 | AEH56189_1 | -
Methionine g lyase | H2O + L-Methionine -> 2-Oxobutanoate + Ammonium + Methanethiol | cytosol | 4.4.1.11 | - | -
Homoserine O-succinyltransferase | L-Homoserine + Succinyl-CoA -> Coenzyme A + O-Succinyl-L-homoserine | cytosol | 2.3.1.46 | AEH55817_1 | -
O-succinylhomoserine lyase (L-cysteine) | L-Cysteine + O-Succinyl-L-homoserine -> L-Cystathionine + H+ + Succinate | cytosol | 2.5.1.48 | AEH56003_1 | -
Cystathionine b-lyase | L-Cystathionine + H2O -> L-Homocysteine + Ammonium + Pyruvate | cytosol | 4.4.1.8 | AEH56002_1 | -
O succinylhomoserine lyase  H2S | Hydrogen sulfide + O-Succinyl-L-homoserine -> L-Homocysteine + Succinate | cytosol | 2.5.1.-, 2.5.1.48 | AEH56003_1 | -
O succinylhomoserine lyase  elimination   reversible | H2O + O-Succinyl-L-homoserine -> 2-Oxobutanoate + H+ + Ammonium + Succinate | cytosol | 4.2.99.9 | AEH56003_1 | -
L-methionine-S-oxide reductase | L-Methionine Sulfoxide + Reduced thioredoxin -> H2O + L-Methionine + Oxidized thioredoxin | cytosol | 1.8.4.14 | AEH55075_1 | -
L-methionine-R-sulfoxide reductase | L-methionine-R-sulfoxide + Reduced thioredoxin -> H2O + L-Methionine + Oxidized thioredoxin | cytosol | 1.8.4.14 | AEH55075_1 | -

Genes: AEH55179_1, AEH56002_1, AEH55817_1, AEH55341_1, AEH56189_1, AEH55075_1, AEH57039_1, AEH56003_1